One subsystem of Bifidobacterium longum infantis ATCC 15697 (SysBioengLab/iLR578), a genome-scale metabolic model of Bifidobacterium longum subsp. infantis: 5 reactions and 3 genes.

1. 4-amino-2-methyl-5-phosphomethylpyrimidine synthetase
   5-amino-1-(5-phospho-D-ribosyl)imidazole + Water + Nicotinamide adenine dinucleotide => 4-Amino-2-methyl-5-phosphomethylpyrimidine + 2 Formate + 3 proton + Nicotinamide adenine dinucleotide - reduced  (cytosol)
   Genes: Blon_0796

2. phosphomethylpyrimidine kinase, EC 2.7.4.7
   4-Amino-2-methyl-5-phosphomethylpyrimidine + ATP => 2-Methyl-4-amino-5-hydroxymethylpyrimidine diphosphate + ADP  (cytosol)
   Genes: Blon_0794

3. thiamine-phosphate diphosphorylase, EC 2.5.1.3
   2-Methyl-4-amino-5-hydroxymethylpyrimidine diphosphate + 4-Methyl-5-(2-phosphoethyl)-thiazole + proton => Diphosphate + Thiamin monophosphate  (cytosol)
   Genes: Blon_0796

4. hydroxymethylpyrimidine kinase (ATP), EC 2.7.1.49
   4-Amino-5-hydroxymethyl-2-methylpyrimidine + ATP => 4-Amino-2-methyl-5-phosphomethylpyrimidine + ADP + proton  (cytosol)
   Genes: Blon_0794

5. Thiamin Pyrophosphokinase (Ec 2.7.6.2)
   ATP + Thiamin => AMP + proton + Thiamine diphosphate  (cytosol)
   Genes: Blon_0901

Genes: Blon_0796, Blon_0794, Blon_0901

Subsystem: Thiamine metabolism